# Ether lipid metabolism - Pseudomonas aeruginosa LES431
KEGG pathway pael00565
Organism: Pseudomonas aeruginosa LES431 (Prokaryotes > Bacteria > other Gammaproteobacteria > Pseudomonas)
The steps and any description are KEGG's general ones. This genome's genes are matched to them by orthology.
Class: Metabolism > Lipid metabolism

Reactions:
* Acylglycerone phosphate => O-Alkylglycerone phosphate. Acylglycerone phosphate + Long-chain alcohol <=> O-Alkylglycerone phosphate + Long-chain acid anion (R04311, EC 2.5.1.26). Catalysed by alkyldihydroxyacetonephosphate synthase: T223_10275.

Other genes on the map:
* T223_08750: phospholipase
